SRR22360822_bin.23 (ParkinsonLab/Chicken_microbiome): 3-chlorotoluene degradation II
Organism: an organism or community that the file does not name
8 reactions and 2 genes.

1. 4-hydroxybenzaldehyde:NAD+ oxidoreductase, EC 1.2.1.28
   H2O + NAD + p-Hydroxybenzaldehyde <=> 2 H+ + NADH + 4-Hydroxybenzoate  (cytosol)
   Genes: k141_61349_5976_4702

2. Benzaldehyde:NAD+ oxidoreductase, EC 1.2.1.28
   H2O + NAD + Benzaldehyde <=> 2 H+ + NADH + Benzoate  (cytosol)
   Genes: k141_61349_5976_4702

3. Phenylethylalcohol:NAD+ oxidoreductase, EC 1.1.1.1
   NAD + 2-phenylethanol <=> H+ + NADH + alpha-Tolualdehyde  (cytosol)
   Genes: k141_61349_7085_6057

4. 4-Hydroxyphenylethanol:NAD+ oxidoreductase, EC 1.1.1.1
   NAD + Tyrosol <=> H+ + NADH + 4-Hydroxyphenylacetaldehyde  (cytosol)
   Genes: k141_61349_7085_6057

5. p-Methylbenzaldehyde:NADP+ oxidoreductase, EC 1.2.1.7
   H2O + NADP + p-Tolualdehyde <=> 2 H+ + NADPH + Toluate  (cytosol)
   Genes: k141_61349_5976_4702

6. rxn03934, EC 1.2.1.7
   H2O + NADP + o-Tolualdehyde <=> 2 H+ + NADPH + o-Toluate  (cytosol)
   Genes: k141_61349_5976_4702

7. rxn03935, EC 1.2.1.7
   H2O + NADP + m-Tolualdehyde <=> 2 H+ + NADPH + m-toluate  (cytosol)
   Genes: k141_61349_5976_4702

8. 3-hydroxybenzaldehyde:NAD+ oxidoreductase, EC 1.2.1.28
   H2O + NAD + 3-Hydroxybenzaldehyde <=> 2 H+ + NADH + 3-Hydroxybenzoate  (cytosol)
   Genes: k141_61349_5976_4702